Nicotinate and nicotinamide metabolism in Gardnerella pickettii JCP8017A
Subsystem of 1261062.4 (emmamglass/Gardnerella_Pangenome), a genome-scale metabolic model of Gardnerella pickettii JCP8017A. It holds 10 reactions and 14 genes.
The model file names no subsystems; reactions are grouped by the subsystem or pathway that their identifiers have in BiGG, VMH, KEGG or MetaCyc, so a group may be only a fragment of its pathway.
The model names genes by KEGG entries, such as mul:MUL_3692. These are probably homologs, not this organism's own genes.

1. Atp:Nicotinamide-Nucleotide Adenylyltransferase, Nucleus, EC 2.7.7.1, 2.7.7.18
   Nicotinamide ribonucleotide + ATP <=> NAD + PPi  (cytosol)
   Genes: mul:MUL_3692 or gvg:HMPREF0421_20862

2. Nicotinamide-D-ribonucleotide amidohydrolase, EC 3.5.1.42
   H2O + Nicotinamide ribonucleotide <=> NH3 + Nicotinate ribonucleotide  (cytosol)
   Genes: gvg:HMPREF0421_20869

3. Atp:Nicotinamide-Nucleotide Adenylyltransferase, Nucleus, EC 2.7.7.1, 2.7.7.18
   ATP + Nicotinate ribonucleotide => Deamido-NAD + PPi  (cytosol)
   Genes: mul:MUL_3692 or gvg:HMPREF0421_20862

4. Nad(+) Synthase (Glutamine-Hydrolysing), EC 6.3.5.1
   H2O + ATP + L-Glutamine + Deamido-NAD => NAD + PPi + AMP + L-Glutamate + 2 H+  (cytosol)
   Genes: gvg:HMPREF0421_20632

5. Nicotinate Phosphoribosyltransferase, EC 2.4.2.11
   PPi + Nicotinate ribonucleotide <=> PRPP + Niacin  (cytosol)
   Genes: aaxa:NCTC10138_01451 or gvh:HMPREF9231_0401

6. Nicotinamidase, EC 3.5.1.19, 3.5.1.4
   H2O + Nicotinamide <=> NH3 + Niacin  (cytosol)
   Genes: tep:TepRe1_1603

7. Nicotinate D-ribonucleotide phosphohydrolase, EC 3.1.3.5
   H2O + Nicotinate ribonucleotide => Nicotinate D-ribonucleoside + Phosphate  (cytosol)
   Genes: bih:BIP78_1623

8. Rxnbwi-19.X, EC 2.7.1.23
   ATP + NAD <=> NADP + ADP + H+  (cytosol)
   Genes: gvg:HMPREF0421_20594

9. Nicotinamide ribonucleotide phosphohydrolase, EC 3.1.3.5
   H2O + Nicotinamide ribonucleotide <=> Phosphate + N-Ribosylnicotinamide  (cytosol)
   Genes: bih:BIP78_1623

10. N-ribosylnicotinamide ribohydrolase, EC 3.2.2.-, 3.2.2.1
   N-Ribosylnicotinamide + H2O => Nicotinamide + beta-D-Ribofuranose + H+  (cytosol)
   Genes: gva:HMPREF0424_0577 or gvg:HMPREF0421_21146 or gvh:HMPREF9231_1032 or bbv:HMPREF9228_1466 or gva:HMPREF0424_1044

Genes: gva:HMPREF0424_0577, gvg:HMPREF0421_21146, gvh:HMPREF9231_1032, bbv:HMPREF9228_1466, gva:HMPREF0424_1044, mul:MUL_3692, gvg:HMPREF0421_20862, aaxa:NCTC10138_01451, gvh:HMPREF9231_0401, gvg:HMPREF0421_20869, tep:TepRe1_1603, gvg:HMPREF0421_20632, gvg:HMPREF0421_20594, bih:BIP78_1623